AGORA2 Helicobacter pylori HUP B14: Terpenoid backbone biosynthesis
Organism: Helicobacter pylori HUP B14
14 reactions and 9 genes.
Reactions are grouped by the subsystem they have in other AGORA2 strains.

reaction | equation | compartment | EC | gene rule | PMID
1-deoxy-D-xylulose 5-phosphate synthase | Glyceraldehyde 3-phosphate + proton + Pyruvate → Carbon dioxide + 1-deoxy-D-xylulose 5-phosphate | cytoplasm | 4.1.3.37 | 1163743.3.354.peg | -
1-deoxy-D-xylulose reductoisomerase, reversible | 1-deoxy-D-xylulose 5-phosphate + proton + Nicotinamide adenine dinucleotide phosphate - reduced ⇌ 2-C-methyl-D-erythritol 4-phosphate + Nicotinamide adenine dinucleotide phosphate | cytoplasm | 1.1.1.267 | HPB14_RS01065 or WP_000260786.1 | -
2-C-methyl-D-erythritol 4-phosphate cytidylyltransferase | 2-C-methyl-D-erythritol 4-phosphate + CTP + proton → 4-(cytidine 5-diphospho)-2-C-methyl-D-erythritol + Diphosphate | cytoplasm | 2.7.7.60 | HPB14_RS02100 | -
4-(cytidine 5-diphospho)-2-C-methyl-D-erythritol kinase | 4-(cytidine 5-diphospho)-2-C-methyl-D-erythritol + ATP → 2-phospho-4-(cytidine 5-diphospho)-2-C-methyl-D-erythritol + ADP + proton | cytoplasm | 2.7.1.148 | HPB14_RS06875 | -
2-C-methyl-D-erythritol 2,4-cyclodiphosphate synthase | 2-phospho-4-(cytidine 5-diphospho)-2-C-methyl-D-erythritol → 2-C-methyl-D-erythritol 2,4-cyclodiphosphate + CMP | cytoplasm | 4.6.1.12 | HPB14_RS02100 | -
2C-methyl-D-erythritol 2,4 cyclodiphosphate dehydratase | 2-C-methyl-D-erythritol 2,4-cyclodiphosphate + Nicotinamide adenine dinucleotide - reduced → 1-hydroxy-2-methyl-2-(E)-butenyl 4-diphosphate + Water + Nicotinamide adenine dinucleotide | cytoplasm | 1.17.7.1 | HPB14_RS03545 | -
1-hydroxy-2-methyl-2-(E)-butenyl 4-diphosphate reductase (dmpp) | 1-hydroxy-2-methyl-2-(E)-butenyl 4-diphosphate + proton + Nicotinamide adenine dinucleotide - reduced → Dimethylallyl diphosphate + Water + Nicotinamide adenine dinucleotide | cytoplasm | 1.17.1.2 | OW489_RS07740 [WP_000403575.1] or HPB14_RS04920 | -
4-hydroxy-3-methylbut-2-enyl diphosphate reductase (NADP), reversible | 1-hydroxy-2-methyl-2-(E)-butenyl 4-diphosphate + proton + Nicotinamide adenine dinucleotide phosphate - reduced ⇌ Dimethylallyl diphosphate + Water + Nicotinamide adenine dinucleotide phosphate | cytoplasm | 1.17.1.2 | OW489_RS07740 [WP_000403575.1] or HPB14_RS04920 | -
dimethylallyl-diphosphate:leachianone-G 2-dimethylallyltransferase | Dimethylallyl diphosphate + Leachianone G ⇌ Diphosphate + Sophoraflavanone G | cytoplasm | - | HPB14_RS06725 | -
1-hydroxy-2-methyl-2-(E)-butenyl 4-diphosphate reductase (ipdp) | 1-hydroxy-2-methyl-2-(E)-butenyl 4-diphosphate + proton + Nicotinamide adenine dinucleotide - reduced → Water + Isopentenyl diphosphate + Nicotinamide adenine dinucleotide | cytoplasm | 1.17.1.2 | OW489_RS07740 [WP_000403575.1] or HPB14_RS04920 | -
all-trans-Heptaprenyltransferase | all-trans-Heptaprenyl diphosphate + Isopentenyl diphosphate → all-trans-Octaprenyl diphosphate + Diphosphate | cytoplasm | 2.5.1.90 | - | -
trans-hexaprenyltranstransferase | all-trans-Hexaprenyl diphosphate + Isopentenyl diphosphate → all-trans-Heptaprenyl diphosphate + Diphosphate | cytoplasm | 2.5.1.30 | - | -
Hexaprenyl-pyrophosphate-synthase | Farnesyl diphosphate + 3 Isopentenyl diphosphate → all-trans-Hexaprenyl diphosphate + 3 Diphosphate | cytoplasm | 2.5.1.83 | - | -
isopentenyl-diphosphateNAD(P)+ oxidoreductase | 1-hydroxy-2-methyl-2-(E)-butenyl 4-diphosphate + proton + Nicotinamide adenine dinucleotide phosphate - reduced → Water + Isopentenyl diphosphate + Nicotinamide adenine dinucleotide phosphate | cytoplasm | 1.17.1.2 | HPB14_RS04920 or OW489_RS07740 [WP_000403575.1] | -

Genes: HPB14_RS06875, OW489_RS07740, HPB14_RS04920, HPB14_RS01065, WP_000260786.1, 1163743.3.354.peg, HPB14_RS06725, HPB14_RS03545, HPB14_RS02100